Path2Models BMID000000141059: Chloroalkane and chloroalkene degradation
Organism: Streptococcus agalactiae serotype III (strain NEM316)
2 reactions and 3 genes.
The model assigns no subsystems; reactions are grouped by the KEGG pathway of their KEGG reaction, so a group may be only a fragment of its pathway. Arrows are two-way because the pipeline did not curate directions.

- H(+) + NADH(2-) + trans-3-Chloroallyl aldehyde <-> 3-chloroprop-2-en-1-ol + NAD(+) in the intracellular. trans-3-Chloro-2-propene-1-ol:NAD+ oxidoreductase (EC 1.1.1.1), encoded by gbs0053 or gbs0054 or gbs1684.
- H(+) + NADH(2-) + cis-3-Chloroallyl aldehyde <-> cis-3-chloroprop-2-en-1-ol + NAD(+) in the intracellular. cis-3-chloro-2-propene-1-ol:NAD+ oxidoreductase (EC 1.1.1.1), encoded by gbs0053 or gbs0054 or gbs1684.

Genes: gbs0053, gbs0054, gbs1684